AGORA2 Staphylococcus aureus subsp aureus M876: Valine, leucine, and isoleucine metabolism
Organism: Staphylococcus aureus subsp aureus M876
34 reactions and 26 genes.

1. (S)-2-methylbutanoyl-CoA:enzyme N6-(dihydrolipoyl)lysine S-(2-methylbutanoyl)transferase (2MEBCOADH), EC 2.3.1.168
   2-methylbutanoyl-CoA(4-) + dihydrolipoamide <-> S-(2-Methylbutanoyl)-dihydrolipoamide + CoA  (cytosol)
   Genes: SAEG_RS14185
   MetaNetX MNXR80058

2. 3-methylbutanoyl-CoA:enzyme N6-(dihydrolipoyl)lysine (3MEBCOADH), EC 2.3.1.168
   dihydrolipoamide + Isovaleryl-CoA <-> S-(2-Methylbutanoyl)-dihydrolipoamide + CoA  (cytosol)
   Genes: SAEG_RS14185
   MetaNetX MNXR80105

3. LPAMMBT2, EC 1.2.4.4
   2-Methyl-1-hydroxybutyl-TPP + lipoamide <-> S-(2-Methylbutanoyl)-dihydrolipoamide + Thiamine diphosphate  (cytosol)
   Genes: SAEG_RS14195 and SAEG_RS14190
   MetaNetX MNXR80309

4. Branched-chain alpha-keto acid dehydrogenase, E1 component, beta subunit (EC 1.2.4.4) (3MOBDC2)
   3-methyl-2-oxobutanoate + H+ + Thiamine diphosphate -> 2-Methyl-1-hydroxypropyl-TPP + CO2  (cytosol)
   Genes: SAEG_RS14195 and SAEG_RS14190
   MetaNetX MNXR75110

5. LPAMMPT, EC 1.2.4.4
   2-Methyl-1-hydroxypropyl-TPP + lipoamide <-> S-(2-Methylpropanoyl)-dihydrolipoamide + Thiamine diphosphate  (cytosol)
   Genes: SAEG_RS14195 and SAEG_RS14190
   MetaNetX MNXR80306

6. 2-methylpropanoyl-coa[c]:enzyme N6-(dihydrolipoyl)lysine (DHLCOALT), EC 2.3.1.168
   dihydrolipoamide + isobutyryl-CoA(4-) <-> S-(2-Methylpropanoyl)-dihydrolipoamide + CoA  (cytosol)
   Genes: SAEG_RS14185
   MetaNetX MNXR79575

7. 3 methyl 2 oxopentanoate decarboxylase (3MOPDC2), EC 1.2.4.4
   3-methyl-2-oxopentanoate + H+ + Thiamine diphosphate -> 2-Methyl-1-hydroxybutyl-TPP + CO2  (cytosol)
   Genes: SAEG_RS14190 and SAEG_RS14195
   MetaNetX MNXR80308

8. 4-methyl-2-oxopentanoate decarboxylase (4MOPDC2), EC 1.2.4.4
   4-methyl-2-oxopentanoate + H+ + Thiamine diphosphate -> 3-Methyl-1-hydroxybutyl-TPP + CO2  (cytosol)
   Genes: SAEG_RS14195 and SAEG_RS14190
   MetaNetX MNXR75112

9. LPAMMBT, EC 1.2.4.4
   3-Methyl-1-hydroxybutyl-TPP + lipoamide <-> S-(3-Methylbutanoyl)-dihydrolipoamide + Thiamine diphosphate  (cytosol)
   Genes: SAEG_RS14190 and SAEG_RS14195
   MetaNetX MNXR80307

10. (S)-2-Aceto-2-hydroxybutanoate pyruvate-lyase (carboxylating) (ACHBPL), EC 2.2.1.6
   2-Oxobutanoate + Hydroxy ethyl Thiamin diphosphate <-> (S)-2-Aceto-2-hydroxybutanoate + Thiamine diphosphate  (cytosol)
   Genes: 585158.3.2588_6.peg or 585158.3.2589_7.peg
   MetaNetX MNXR79679

11. (S)-2-Aceto-2-hydroxybutanoate isomerase (2AHBUTI), EC 1.1.1.86, 5.4.99.3
   (S)-2-Aceto-2-hydroxybutanoate <-> (R)-3-Hydroxy-3-methyl-2-oxopentanoate  (cytosol)
   Genes: SAEG_RS16935
   MetaNetX MNXR76597

12. (R)-2,3-Dihydroxy-3-methylpentanoate:NADP+ oxidoreductase (23DHMPO), EC 1.1.1.86
   (R)-2,3-Dihydroxy-3-methylpentanoate + NADP+ <-> (R)-3-Hydroxy-3-methyl-2-oxopentanoate + H+ + NADPH  (cytosol)
   Genes: SAEG_RS16935
   MetaNetX MNXR83171

13. ketol-acid reductoisomerase (2-Acetolactate) (KARA2), EC 1.1.1.86
   (S)-2-Aceto-2-hydroxybutanoate + H+ + NADPH <-> (R)-2,3-Dihydroxy-3-methylpentanoate + NADP+  (cytosol)
   Genes: 585158.3.2590.peg

14. Dihydroxy-acid dehydratase (2,3-dihydroxy-3-methylpentanoate) (DHAD2), EC 4.2.1.9
   (R)-2,3-Dihydroxy-3-methylpentanoate -> 3-methyl-2-oxopentanoate + H2O  (cytosol)
   Genes: 585158.3.2587.peg
   MetaNetX MNXR79704

15. Isoleucine Transaminase (ILETA), EC 2.6.1.42
   2-Oxoglutarate + L-isoleucine <-> 3-methyl-2-oxopentanoate + L-glutamate  (cytosol)
   Genes: 585158.3.1055_18.peg
   Rhea 24804; KEGG R02199; MetaNetX MNXR96228

16. Leucine Transaminase (LEUTA), EC 2.6.1.42, 2.6.1.6, 2.6.1.67
   2-Oxoglutarate + L-leucine <-> 4-methyl-2-oxopentanoate + L-glutamate  (cytosol)
   Genes: 585158.3.1055_18.peg
   Rhea 18324; KEGG R01090; MetaNetX MNXR96229

17. Valine Transaminase (VALTA), EC 2.6.1.42, 2.6.1.6
   2-Oxoglutarate + L-valine <-> 3-methyl-2-oxobutanoate + L-glutamate  (cytosol)
   Genes: 585158.3.1055_18.peg
   KEGG R01214; MetaNetX MNXR96230

18. 3-methyl-2-oxobutanoate synthase (3MOBS), EC 2.3.3.13, 4.1.3.12
   3-Carboxy-3-hydroxy-4-methylpentanoate + CoA + H+ <-> 3-methyl-2-oxobutanoate + Acetyl-CoA + H2O  (cytosol)
   Genes: 585158.3.2591.peg
   MetaNetX MNXR3135

19. pyruvatethiamin diphosphate acetaldehydetransferase (ACLS_a), EC 2.2.1.6
   H+ + Pyruvate + Thiamine diphosphate -> CO2 + Hydroxy ethyl Thiamin diphosphate  (cytosol)
   Genes: SAEG_RS07790 or (SAEG_RS16930 and SAEG_RS16925) or SAEG_RS04745 or (SAEG_RS11750 and SAEG_RS11745)
   MetaNetX MNXR73600

20. 2-Acetolactate pyruvate-lyase (carboxylating) (ACLS_b), EC 2.2.1.6
   (S)-2-Acetolactate + Thiamine diphosphate <-> Hydroxy ethyl Thiamin diphosphate + Pyruvate  (cytosol)
   Genes: 585158.3.2588_6.peg or 585158.3.2589_7.peg
   MetaNetX MNXR70454

21. Lipoamide synthase (LPAMS), EC 1.2.4.1
   S-Acetyldihydrolipoamide + Thiamine diphosphate -> Hydroxy ethyl Thiamin diphosphate + lipoamide  (cytosol)
   Genes: SAEG_RS11745 and SAEG_RS11750
   MetaNetX MNXR79609

22. (S)-2-methylbutanoyl-CoA:oxygen 2,3-oxidoreductase (ACOAD20), EC 1.3.8.1
   2 2-methylbutanoyl-CoA(4-) + O2 -> 2 2-methylcrotonoyl-CoA(4-) + 2 H2O  (cytosol)
   Genes: SAEG_RS07725 or SAEG_RS05090
   MetaNetX MNXR79601

23. acyl-CoA dehydrogenase (Isobutiryl-CoA) (ACOADH2), EC 1.3.8.1
   2 isobutyryl-CoA(4-) + O2 -> 2 2-Methylprop-2-enoyl-CoA + 2 H2O  (cytosol)
   Genes: SAEG_RS05090 or SAEG_RS07725
   MetaNetX MNXR428

24. dihydroxy-acid dehydratase (2,3-dihydroxy-3-methylbutanoate) (DHAD1), EC 4.2.1.9
   (R)-2,3-Dihydroxy-3-methylbutanoate -> 3-methyl-2-oxobutanoate + H2O  (cytosol)
   Genes: 585158.3.2587.peg
   MetaNetX MNXR68691

25. 3 hydroxyisobutyrate dehydrogenase (HIBD), EC 1.1.1.31
   3-hydroxy-2-methylpropanoate + NAD+ -> 2-methyl-3-oxopropanoate + H+ + NADH  (cytosol)
   Genes: SAEG_RS07960 or SAEG_RS05390
   MetaNetX MNXR2960

26. (2R,3S)-3-methylmalate:NAD+ oxidoreductase (IPMD2)
   D-erythro-3-Methylmalate + NAD+ -> 2-Oxobutanoate + CO2 + NADH  (cytosol)
   Genes: 585158.3.2592.peg

27. 3-isopropylmalate dehydrogenase (EC 1.1.1.85) (IPMDr)
   3-Carboxy-2-hydroxy-4-methylpentanoate + NAD+ <-> 3-Carboxy-4-methyl-2-oxopentanoate + H+ + NADH  (cytosol)
   Genes: 585158.3.2592.peg
   MetaNetX MNXR3132

28. 2-Oxo-4-methyl-3-carboxypentanoate decarboxylation (OMCDC), EC 1.1.1.85
   3-Carboxy-4-methyl-2-oxopentanoate + H+ -> 4-methyl-2-oxopentanoate + CO2  (cytosol)
   MetaNetX MNXR3962

29. 3-isopropylmalate dehydratase (IPPMIa), EC 4.2.1.33
   3-Carboxy-2-hydroxy-4-methylpentanoate <-> 2-Isopropylmaleate + H2O  (cytosol)
   Genes: 585158.3.2593_15.peg or 585158.3.2594_16.peg
   MetaNetX MNXR3134

30. 2-isopropylmalate hydratase (IPPMIb), EC 4.2.1.33
   2-Isopropylmaleate + H2O <-> 3-Carboxy-3-hydroxy-4-methylpentanoate  (cytosol)
   Genes: 585158.3.2593_15.peg or 585158.3.2594_16.peg
   MetaNetX MNXR3133

31. ketol-acid reductoisomerase (2,3-dihydroxy-3-methylbutanoate) (KARA1), EC 1.1.1.86
   (R)-2,3-Dihydroxy-3-methylbutanoate + NADP+ <-> (S)-2-Acetolactate + H+ + NADPH  (cytosol)
   Genes: 585158.3.2590.peg
   MetaNetX MNXR69294

32. (S)-2-Acetolactate isomerase (ALACI), EC 5.4.99.3, 1.1.1.86
   (S)-2-Acetolactate <-> 2-Oxo-3-hydroxyisovalerate  (cytosol)
   Genes: 585158.3.2590.peg
   MetaNetX MNXR74397

33. ketol-acid reductoisomerase (2,3-dihydroxy-3-methylbutanoate) (KARA3), EC 1.1.1.86
   (R)-2,3-Dihydroxy-3-methylbutanoate + NADP+ <-> 2-Oxo-3-hydroxyisovalerate + H+ + NADPH  (cytosol)
   Genes: 585158.3.2590.peg
   MetaNetX MNXR74267

34. 2-Methylacetyl-CoA thiolase (MACCOAT), EC 2.3.1.16
   2-methylacetoacetyl-CoA(4-) + CoA -> Acetyl-CoA + Propanoyl-CoA  (cytosol)
   Genes: SAEG_RS07955 or SAEG_RS09540 or SAEG_RS08590
   MetaNetX MNXR342

Genes: SAEG_RS16935, SAEG_RS14185, SAEG_RS14195, SAEG_RS14190, 585158.3.2591.peg, 585158.3.2588_6.peg, 585158.3.2589_7.peg, SAEG_RS07790, SAEG_RS16930, SAEG_RS16925, SAEG_RS04745, SAEG_RS11750, SAEG_RS11745, SAEG_RS07725, SAEG_RS05090, 585158.3.2590.peg, 585158.3.2587.peg, SAEG_RS07960, SAEG_RS05390, 585158.3.1055_18.peg, 585158.3.2592.peg, 585158.3.2593_15.peg, 585158.3.2594_16.peg, SAEG_RS07955, SAEG_RS09540, SAEG_RS08590